Lactobacillus plantarum strain NAB2 (Tjmoutinho/Lactobacillus): Pyrimidine metabolism
Organism: Lactiplantibacillus plantarum
43 reactions and 40 genes.
The model file names no subsystems; reactions are grouped by the subsystem or pathway that their identifiers have in BiGG, VMH, KEGG or MetaCyc, so a group may be only a fragment of its pathway.

- ATP + CMP + H+ <=> ADP + CDP in the cytosol. ATP:CMP phosphotransferase (EC 2.7.4.14, 2.7.4.25), encoded by 1590_._200_._peg_._1202.
- CDP + trdrd => H2O + dCDP + trdox in the cytosol. 2'-Deoxycytidine diphosphate:oxidized-thioredoxin 2'-oxidoreductase (EC 1.17.4.1), encoded by 1590_._200_._peg_._2066 and 1590_._200_._peg_._2067 and 1590_._200_._peg_._3369.
- ATP + dCDP <=> ADP + dCTP in the cytosol. ATP:dCDP phosphotransferase (EC 2.7.4.6), encoded by 1590_._200_._peg_._3571.
- ATP + H+ + dCMP <=> ADP + dCDP in the cytosol. ATP:dCMP phosphotransferase (EC 2.7.4.14, 2.7.4.25), encoded by 1590_._200_._peg_._1202.
- NADPH + H+ + trdox <=> NADP + trdrd in the cytosol. NADPH:oxidized-thioredoxin oxidoreductase (EC 1.6.4.5, 1.8.1.9), encoded by 1590_._200_._peg_._1998 or 1590_._200_._peg_._3295.
- CTP + trdrd => H2O + dCTP + trdox in the cytosol. 2'-Deoxyuridine 5'-triphosphate:oxydized-thioredoxin 2'-oxidoreductase (EC 1.17.4.2), encoded by 1590_._200_._peg_._486.
- UTP + trdrd => H2O + dUTP + trdox in the cytosol. 2'-Deoxyuridine 5'-triphosphate:oxydized-thioredoxin 2'-oxidoreductase (EC 1.17.4.2), encoded by 1590_._200_._peg_._486.
- ATP + dUDP <=> ADP + dUTP in the cytosol. ATP:dUDP phosphotransferase (EC 2.7.4.6), encoded by 1590_._200_._peg_._3571.
- H2O + dUTP => PPi + 2 H+ + dUMP in the cytosol. dUTP nucleotidohydrolase (EC 3.6.1.19, 3.6.1.23), encoded by 1590_._200_._peg_._2791 or 1590_._200_._peg_._2289.
- ATP + Deoxyuridine <=> ADP + H+ + dUMP in the cytosol. ATP:deoxyuridine 5'-phosphotransferase (EC 2.7.1.21), encoded by 1590_._200_._peg_._3694.
- ATP + H+ + dUMP <=> ADP + dUDP in the cytosol. ATP:dUMP phosphotransferase (EC 2.7.4.4, 2.7.4.9), encoded by 1590_._200_._peg_._817.
- 5-10-Methylenetetrahydrofolate + dUMP => dTMP + Dihydrofolate in the cytosol. 5,10-Methylenetetrahydrofolate:dUMP C-methyltransferase (EC 2.1.1.45), encoded by 1590_._200_._peg_._1191.
- ATP + Thymidine <=> ADP + H+ + dTMP in the cytosol. ATP:thymidine 5'-phosphotransferase (EC 2.7.1.21), encoded by 1590_._200_._peg_._3694.
- ATP + H+ + dTMP <=> ADP + dTDP in the cytosol. ATP:dTMP phosphotransferase (EC 2.7.4.12, 2.7.4.13, 2.7.4.9), encoded by 1590_._200_._peg_._2058.
- ATP + dTDP <=> ADP + TTP in the cytosol. ATP:dTDP phosphotransferase (EC 2.7.4.6), encoded by 1590_._200_._peg_._3571.
- UDP + trdrd => H2O + dUDP + trdox in the cytosol. 2'-Deoxyuridine 5'-diphosphate:oxidized-thioredoxin 2'-oxidoreductase (EC 1.17.4.1), encoded by 1590_._200_._peg_._2066 and 1590_._200_._peg_._2067 and 1590_._200_._peg_._3369.
- ATP + CDP <=> ADP + CTP in the cytosol. ATP:CDP phosphotransferase (EC 2.7.4.6), encoded by 1590_._200_._peg_._3571.
- ATP + NH3 + UTP <=> ADP + Phosphate + CTP + 2 H+ in the cytosol. UTP:ammonia ligase(ADP-forming) (EC 6.3.4.2), encoded by 1590_._200_._peg_._386 or 1590_._200_._peg_._1984.
- H2O + H+ + dCMP => NH3 + dUMP in the cytosol. dCMP aminohydrolase (EC 3.5.4.12), encoded by 1590_._200_._peg_._3675.
- PRPP + Orotate => PPi + H+ + Orotidylic acid in the cytosol. Orotidine-5'-phosphate:diphosphate phospho-alpha-D-ribosyl-transferase (EC 2.4.2.10), encoded by 1590_._200_._peg_._3388 or 1590_._200_._peg_._3409.
- H+ + Orotidylic acid => CO2 + UMP in the cytosol. orotidine-5'-phosphate carboxy-lyase (UMP-forming) (EC 4.1.1.23), encoded by 1590_._200_._peg_._3389.
- GTP + Uridine <=> GDP + H+ + UMP in the cytosol. GTP:uridine 5'-phosphotransferase (EC 2.7.1.48), encoded by 1590_._200_._peg_._866.
- ATP + H+ + UMP <=> ADP + UDP in the cytosol. ATP:UMP phosphotransferase (EC 2.7.4.14, 2.7.4.22, 2.7.4.4), encoded by 1590_._200_._peg_._1732 or 1590_._200_._peg_._817.
- ATP + Uridine <=> ADP + H+ + UMP in the cytosol. ATP:uridine 5'-phosphotransferase (EC 2.7.1.48), encoded by 1590_._200_._peg_._866.
- ITP + Uridine <=> H+ + IDP + UMP in the cytosol. ITP:uridine 5'-phosphotransferase (EC 2.7.1.48), encoded by 1590_._200_._peg_._866.
- ITP + Cytidine <=> CMP + H+ + IDP in the cytosol. ITP:cytidine 5'-phosphotransferase (EC 2.7.1.48), encoded by 1590_._200_._peg_._1202.
- H2O + S-Dihydroorotate <=> H+ + N-Carbamoyl-L-aspartate in the cytosol. (S)-Dihydroorotate amidohydrolase (EC 3.5.2.3), encoded by 1590_._200_._peg_._3393.
- GTP + Cytidine <=> GDP + CMP + H+ in the cytosol. GTP:cytidine 5'-phosphotransferase (EC 2.7.1.-, 2.7.1.48), encoded by 1590_._200_._peg_._866.
- H2O + 2',3'-Cyclic CMP => H+ + 3'-CMP in the cytosol. 2',3'-Cyclic CMP 3'-nucleotidohydrolase (EC 3.1.4.16), encoded by 1590_._200_._peg_._2282.
- NAD + Hydrouracil <=> NADH + H+ + Uracil in the cytosol. 5,6-Dihydrouracil:NAD+ oxidoreductase (EC 1.3.1.1), encoded by 1590_._200_._peg_._1320.
- Uracil + ribose-5-phosphate => H2O + Pseudouridine 5'-phosphate in the cytosol. uracil hydro-lyase (adding D-ribose 5-phosphate;pseudouridine-5'-phosphate-forming) (EC 3.2.-.-, 4.2.1.70), encoded by 1590_._200_._peg_._1207 and 1590_._200_._peg_._3129 and 1590_._200_._peg_._655.
- Uracil + PRPP => PPi + H+ + UMP in the cytosol. UMP:diphosphate phospho-alpha-D-ribosyltransferase (EC 2.4.2.9), encoded by (1590_._200_._peg_._3395 or 1590_._200_._peg_._654) and 1590_._200_._peg_._3699.
- Phosphate + Uridine <=> Uracil + Ribose 1-phosphate in the cytosol. Uridine:phosphate alpha-D-ribosyltransferase (EC 2.4.2.2, 2.4.2.3), encoded by 1590_._200_._peg_._2686.
- H2O + 2',3'-Cyclic UMP => H+ + 3'-UMP in the cytosol. 2',3'-Cyclic UMP 3'-nucleotidohydrolase (EC 3.1.4.16), encoded by 1590_._200_._peg_._2282.
- H2O + 2 ATP + L-Glutamine + H2CO3 => 2 ADP + Phosphate + L-Glutamate + 2 H+ + Carbamoylphosphate in the cytosol. hydrogen-carbonate:L-glutamine amido-ligase (ADP-forming, carbamate-phosphorylating) (EC 6.3.5.5), encoded by (1590_._200_._peg_._3391 or 1590_._200_._peg_._414 or 1590_._200_._peg_._652) and (1590_._200_._peg_._3392 or 1590_._200_._peg_._415 or 1590_._200_._peg_._653).
- L-Aspartate + Carbamoylphosphate => Phosphate + H+ + N-Carbamoyl-L-aspartate in the cytosol. Carbamoyl-phosphate:L-aspartate carbamoyltransferase (EC 2.1.3.2), encoded by 1590_._200_._peg_._3394.
- ATP + Cytidine <=> ADP + CMP + H+ in the cytosol. ATP:cytidine 5'-phosphotransferase (EC 2.7.1.-, 2.7.1.213, 2.7.1.48), encoded by 1590_._200_._peg_._866.
- H2O + H+ + Deoxycytidine => NH3 + Deoxyuridine in the cytosol. Deoxycytidine aminohydrolase (EC 3.5.4.14, 3.5.4.5), encoded by 1590_._200_._peg_._829.
- H2O + H+ + Cytidine => NH3 + Uridine in the cytosol. Cytidine aminohydrolase (EC 3.5.4.5), encoded by 1590_._200_._peg_._829.
- NAD + Dihydrothymine <=> NADH + H+ + Thymine in the cytosol. 5,6-Dihydrothymine:NAD+ oxidoreductase (EC 1.3.1.1), encoded by 1590_._200_._peg_._1320.
- ATP + UDP <=> ADP + UTP in the cytosol. ATP:UDP phosphotransferase (EC 2.7.4.6), encoded by 1590_._200_._peg_._3571.
- H2O + ATP + L-Glutamine + UTP => ADP + Phosphate + L-Glutamate + CTP + 2 H+ in the cytosol. UTP:L-glutamine amido-ligase (ADP-forming) (EC 6.3.4.2), encoded by 1590_._200_._peg_._386 or 1590_._200_._peg_._1984.
- UTP + Cytidine <=> UDP + CMP + H+ in the cytosol. UTP:cytidine 5'-phosphotransferase (EC 2.7.1.48), encoded by 1590_._200_._peg_._866.